# De Novo Triacylglycerol Biosynthesis TG(14:1(9Z)/16:0/20:1(11Z)) (SMP0064402, PW065412)

Organism: Mus musculus
Category: Metabolic

## Description
A triglyceride (TG, triacylglycerol, TAG, or triacylglyceride) is an ester derived from glycerol and three fatty acids. Triglycerides are the main constituents of body fat in humans and other animals, as well as vegetable fat. They are also present in the blood to enable the bidirectional transference of adipose fat and blood glucose from the liver, and are a major component of human skin oils (Wikipedia). De novo biosynthesis of triglycerides is also known as the phosphatidic acid pathway, and it is mainly associated with the liver and adipose tissue. All membrane-localized enzymes are coloured dark green in the image. First, dihydroxyacetone phosphate (or glycerone phosphate) from glycolysis is used by the cytosolic enzyme glycerol-3-phosphate dehydrogenase [NAD(+)] to synthesize sn-glycerol 3-phosphate. Second, the mitochondrial outer membrane enzyme glycerol-3-phosphate acyltransferase esterifies an acyl-group to the sn-1 position of sn-glycerol 3-phosphate to form 1-acyl-sn-glycerol 3-phosphate (lysophosphatidic acid or LPA). The next three steps are localized to the endoplasmic reticulum membrane. The enzyme 1-acyl-sn-glycerol-3-phosphate acyltransferase converts LPA into phosphatidic acid (1,2-diacyl-sn-glycerol 3-phosphate) by esterifying an acyl-group to the sn-2 position of the glycerol backbone. Next, magnesium-dependent phosphatidate phosphatase catalyzes the conversion of phosphatidic acid into diacylglycerol. Last, the enzyme diacylglycerol O-acyltransferase synthesizes triacylglycerol from diacylglycerol and a fatty acyl-CoA.

## Steps
1. NADH + Dihydroxyacetone phosphate + Hydrogen Ion => NAD + Glycerol 3-phosphate; catalyst: Glycerol-3-phosphate dehydrogenase [NAD(+)], cytoplasmic (Gpd1)
2. Myristoleoyl-CoA + Glycerol 3-phosphate => Coenzyme A + LPA(14:1(9Z)/0:0); catalyst: Glycerol-3-phosphate acyltransferase 1, mitochondrial (Gpam)
3. Transport: LPA(14:1(9Z)/0:0) [Mitochondrial Outer Membrane] => LPA(14:1(9Z)/0:0) [Endoplasmic Reticulum Membrane]
4. Palmityl-CoA + LPA(14:1(9Z)/0:0) => Coenzyme A + PA(14:1(9Z)/16:0); catalyst: 1-acyl-sn-glycerol-3-phosphate acyltransferase beta (Agpat2)
5. Water + PA(14:1(9Z)/16:0) => Phosphate + DG(14:1(9Z)/16:0/0:0); catalyst: Phosphatidate phosphatase LPIN1 (Lpin1)
6. Gondoyl-CoA + DG(14:1(9Z)/16:0/0:0) => Coenzyme A + TG(14:1(9Z)/16:0/20:1(11Z)); catalyst: Diacylglycerol O-acyltransferase 1 (Dgat1)

## Linked pathways
Glycolysis via Dihydroxyacetone phosphate

## Proteins
Diacylglycerol O-acyltransferase 1 (Dgat1, Q9Z2A7); Glycerol-3-phosphate acyltransferase 1, mitochondrial (Gpam, Q61586); Phosphatidate phosphatase LPIN1 (Lpin1, Q91ZP3); 1-acyl-sn-glycerol-3-phosphate acyltransferase beta (Agpat2, Q8K3K7); Glycerol-3-phosphate dehydrogenase [NAD(+)], cytoplasmic (Gpd1, P13707)

## Metabolites
Coenzyme A; DG(14:1(9Z)/16:0/0:0); Dihydroxyacetone phosphate; Glycerol 3-phosphate; Gondoyl-CoA; Hydrogen Ion; LPA(14:1(9Z)/0:0); Myristoleoyl-CoA; NAD; NADH; PA(14:1(9Z)/16:0); Palmityl-CoA; Phosphate; TG(14:1(9Z)/16:0/20:1(11Z)); Water